A KEGG organism pathway
Organism: Xanthomonas citri pv. citri UI7 (Prokaryotes > Bacteria > other Gammaproteobacteria > Xanthomonas)
Derived from the reference map by orthology, which does not show that the pathway is active here.

Reaction sequence 1:
1) Hydroxyproline <=> cis-4-Hydroxy-D-proline (R03296, EC 5.1.1.8). Catalysed by 4-hydroxyproline epimerase: J159_02716.
2) cis-4-Hydroxy-D-proline => 1-Pyrroline-4-hydroxy-2-carboxylate. cis-4-Hydroxy-D-proline + Acceptor <=> 1-Pyrroline-4-hydroxy-2-carboxylate + Reduced acceptor (R11428, EC 1.5.99.-). Catalysed by D-hydroxyproline dehydrogenase subunit beta: J159_02715; D-hydroxyproline dehydrogenase subunit alpha: J159_02713; D-hydroxyproline dehydrogenase subunit gamma: J159_02714.
3) 1-Pyrroline-4-hydroxy-2-carboxylate => 2,5-Dioxopentanoate. 1-Pyrroline-4-hydroxy-2-carboxylate + H2O <=> 2,5-Dioxopentanoate + Ammonia (R02280, EC 3.5.4.22). Catalysed by 1-pyrroline-4-hydroxy-2-carboxylate deaminase: J159_02712.
4) 2,5-Dioxopentanoate => 2-Oxoglutarate. 2,5-Dioxopentanoate + NADP+ + H2O <=> 2-Oxoglutarate + NADPH + H+ (R00264, EC 1.2.1.26). Catalysed by 2,5-dioxopentanoate dehydrogenase: J159_02711.

Further reactions:
L-Arginine <=> D-Arginine (R00567, EC 5.1.1.10). Catalysed by amino-acid racemase: J159_01946.
L-Alanine <=> D-Alanine (R00401, EC 5.1.1.1). Catalysed by alanine racemase: J159_03844.
D-Alanine => D-Alanyl-D-alanine. ATP + 2 D-Alanine <=> ADP + Orthophosphate + D-Alanyl-D-alanine (R01150, EC 6.3.2.4). Catalysed by D-alanine-D-alanine ligase: J159_00903.
L-Glutamine <=> D-Glutamine (R00579, EC 5.1.1.10). Catalysed by amino-acid racemase: J159_01946.
N-Acetyl-D-glutamate <=> N-Acetyl-L-glutamate (R13097, EC 5.1.1.25). Catalysed by L-Ala-D/L-Glu epimerase / N-acetyl-D-glutamate racemase: J159_04013.
L-Serine <=> D-Serine (R00589, EC 5.1.1.10). Catalysed by amino-acid racemase: J159_01946.
L-Ornithine <=> D-Ornithine (R00672, EC 5.1.1.10). Catalysed by amino-acid racemase: J159_01946.
D-Phenylalanine => Phenylpyruvate. D-Phenylalanine + H2O + Quinone <=> Phenylpyruvate + Ammonia + Hydroquinone (R01374, EC 1.4.5.1). Catalysed by D-amino-acid dehydrogenase: J159_02916, J159_03845.
L-Cysteine <=> D-Cysteine (R00903, EC 5.1.1.10). Catalysed by amino-acid racemase: J159_01946.
L-Proline <=> D-Proline (R01255, EC 5.1.1.4). Catalysed by proline racemase: J159_02384.
LL-2,6-Diaminoheptanedioate <=> meso-2,6-Diaminoheptanedioate (R02735, EC 5.1.1.7). Catalysed by diaminopimelate epimerase: J159_00752.
meso-2,6-Diaminoheptanedioate => L-Lysine. meso-2,6-Diaminoheptanedioate <=> L-Lysine + CO2 (R00451, EC 4.1.1.20). Catalysed by diaminopimelate decarboxylase: J159_03338; bifunctional diaminopimelate decarboxylase / aspartate kinase: J159_03071.
L-Lysine <=> D-Lysine (R00460, EC 5.1.1.10). Catalysed by amino-acid racemase: J159_01946.

The pathway described above: D-Amino acid metabolism - Xanthomonas citri pv. citri UI7
KEGG pathway xcu00470
Class: Metabolism > Metabolism of other amino acids

Modules complete in this genome:
Hydroxyproline degradation, trans-4-hydroxy-L-proline => 2-oxoglutarate (M00948)
